Glycine, serine and threonine metabolism in an organism or community that the file does not name
Subsystem of bin72.mdl (vicru93/Community-scale-metabolic-modelling-in-AD), a genome-scale metabolic model of an organism or community that the file does not name. It holds 15 reactions and 26 genes.
The model file names no subsystems; reactions are grouped by the subsystem or pathway that their identifiers have in BiGG, VMH, KEGG or MetaCyc, so a group may be only a fragment of its pathway.

1. ATP:L-aspartate 4-phosphotransferase, EC 2.7.2.4
   ATP + L-Aspartate <=> ADP + 4-Phospho-L-aspartate  (cytosol)
   Genes: bin72.fa_assembly.RAST.CDS.815_mRNA and bin72.fa_assembly.RAST.CDS.815

2. L-Aspartate-4-semialdehyde:NADP+ oxidoreductase (phosphorylating), EC 1.2.1.11
   NADPH + H+ + 4-Phospho-L-aspartate => NADP + Phosphate + L-Aspartate4-semialdehyde  (cytosol)

3. O-phospho-L-homoserine phosphate-lyase (adding water;L-threonine-forming), EC 4.2.99.2, 4.2.3.1
   H2O + O-Phospho-L-homoserine => Phosphate + L-Threonine  (cytosol)
   Genes: bin72.fa_assembly.RAST.CDS.2672_mRNA and bin72.fa_assembly.RAST.CDS.2672

4. L-Threonine:NAD+ oxidoreductase, EC 1.1.1.103
   NAD + L-Threonine <=> NADH + H+ + L-2-Amino-acetoacetate  (cytosol)
   Genes: bin72.fa_assembly.RAST.CDS.316

5. L-threonine acetaldehyde-lyase (glycine-forming), EC 4.1.2.5
   L-Threonine <=> Glycine + Acetaldehyde  (cytosol)
   Genes: bin72.fa_assembly.RAST.CDS.2338 and bin72.fa_assembly.RAST.CDS.2338_mRNA

6. 5,10-Methylenetetrahydrofolate:glycine hydroxymethyltransferase, EC 2.1.2.1
   H2O + Glycine + 5-10-Methylenetetrahydrofolate <=> L-Serine + Tetrahydrofolate  (cytosol)
   Genes: bin72.fa_assembly.RAST.CDS.2741_mRNA and bin72.fa_assembly.RAST.CDS.2741

7. L-serine ammonia-lyase, EC 4.3.1.17, 4.3.1.19
   L-Serine => NH3 + Pyruvate  (cytosol)
   Genes: bin72.fa_assembly.RAST.CDS.2721

8. S-aminomethyldihydrolipoylprotein:(6S)-tetrahydrofolate aminomethyltransferase (ammonia-forming), EC 2.1.2.10
   Tetrahydrofolate + S-Aminomethyldihydrolipoylprotein => NH3 + 5-10-Methylenetetrahydrofolate + Dihydrolipolprotein  (cytosol)
   Genes: bin72.fa_assembly.RAST.CDS.42_mRNA and bin72.fa_assembly.RAST.CDS.42

9. dihydrolipoylprotein:NAD+ oxidoreductase, EC 1.8.1.4
   NAD + Dihydrolipolprotein <=> NADH + H+ + Lipoylprotein  (cytosol)
   Genes: bin72.fa_assembly.RAST.CDS.1991

10. glycine:lipoylprotein oxidoreductase (decarboxylating and acceptor-aminomethylating), EC 1.4.4.2
   Glycine + H+ + Lipoylprotein => CO2 + S-Aminomethyldihydrolipoylprotein  (cytosol)
   Genes: bin72.fa_assembly.RAST.CDS.1038 and bin72.fa_assembly.RAST.CDS.1038_mRNA

11. L-Allothreonine acetaldehyde-lyase, EC 4.1.2.49, 4.1.2.5, 4.1.2.48
   L-Allothreonine <=> Glycine + Acetaldehyde  (cytosol)
   Genes: bin72.fa_assembly.RAST.CDS.2338 and bin72.fa_assembly.RAST.CDS.2338_mRNA

12. Acetyl-CoA:glycine C-acetyltransferase, EC 2.3.1.29
   Acetyl-CoA + Glycine => CoA + L-2-Amino-acetoacetate  (cytosol)
   Genes: bin72.fa_assembly.RAST.CDS.317 and bin72.fa_assembly.RAST.CDS.317_mRNA and bin72.fa_assembly.RAST.CDS.77_mRNA and bin72.fa_assembly.RAST.CDS.77

13. 3-Phospho-D-glycerate:NAD+ 2-oxidoreductase, EC 1.1.1.95
   NAD + 3-Phosphoglycerate <=> NADH + H+ + 3-Phosphonooxypyruvate  (cytosol)
   Genes: bin72.fa_assembly.RAST.CDS.983 and bin72.fa_assembly.RAST.CDS.2276 and bin72.fa_assembly.RAST.CDS.983_mRNA and bin72.fa_assembly.RAST.CDS.2276_mRNA

14. 3-Phosphoserine:2-oxoglutarate aminotransferase, EC 2.6.1.52
   2-Oxoglutarate + phosphoserine <=> L-Glutamate + 3-Phosphonooxypyruvate  (cytosol)
   Genes: bin72.fa_assembly.RAST.CDS.2277_mRNA and bin72.fa_assembly.RAST.CDS.2277

15. D-serine ammonia-lyase, EC 4.3.1.18
   D-Serine => NH3 + Pyruvate  (cytosol)
   Genes: bin72.fa_assembly.RAST.CDS.1058

Genes: bin72.fa_assembly.RAST.CDS.2721, bin72.fa_assembly.RAST.CDS.1991, bin72.fa_assembly.RAST.CDS.815_mRNA, bin72.fa_assembly.RAST.CDS.815, bin72.fa_assembly.RAST.CDS.2741_mRNA, bin72.fa_assembly.RAST.CDS.2741, bin72.fa_assembly.RAST.CDS.2672_mRNA, bin72.fa_assembly.RAST.CDS.2672, bin72.fa_assembly.RAST.CDS.1038, bin72.fa_assembly.RAST.CDS.1038_mRNA, bin72.fa_assembly.RAST.CDS.983, bin72.fa_assembly.RAST.CDS.2276, bin72.fa_assembly.RAST.CDS.983_mRNA, bin72.fa_assembly.RAST.CDS.2276_mRNA, bin72.fa_assembly.RAST.CDS.42_mRNA, bin72.fa_assembly.RAST.CDS.42, bin72.fa_assembly.RAST.CDS.316, bin72.fa_assembly.RAST.CDS.1058, bin72.fa_assembly.RAST.CDS.2338, bin72.fa_assembly.RAST.CDS.2338_mRNA, bin72.fa_assembly.RAST.CDS.317, bin72.fa_assembly.RAST.CDS.317_mRNA, bin72.fa_assembly.RAST.CDS.77_mRNA, bin72.fa_assembly.RAST.CDS.77, bin72.fa_assembly.RAST.CDS.2277_mRNA, bin72.fa_assembly.RAST.CDS.2277